B_thetaiotaomicron_VPI5482 (cumbof/muODE): NAD salvage pathway II (PNC IV cycle)
Organism: an organism or community that the file does not name
7 reactions and 5 genes.

1. NAD+ phosphohydrolase, EC 3.6.1.23, 3.6.1.9
   H2O + NAD → 2 H+ + AMP + Nicotinamide ribonucleotide  (cytosol)
   Genes: NC_004663_1_1718 or NC_004663_1_3551

2. ATP:nicotinamide-nucleotide adenylyltransferase, EC 2.7.7.18
   ATP + Nicotinamide ribonucleotide ⇌ NAD + PPi  (cytosol)
   Genes: NC_004663_1_2064

3. Nicotinamide-D-ribonucleotide amidohydrolase, EC 3.5.1.42
   H2O + Nicotinamide ribonucleotide → NH3 + Nicotinate ribonucleotide  (cytosol)
   Genes: NC_004663_1_940

4. ATP:nicotinamide-nucleotide adenylyltransferase, EC 2.7.7.18
   ATP + Nicotinate ribonucleotide ⇌ PPi + Deamido-NAD  (cytosol)
   Genes: NC_004663_1_2064

5. deamido-NAD+:ammonia ligase (AMP-forming), EC 6.3.5.1
   ATP + NH3 + Deamido-NAD → 2 H+ + NAD + AMP + PPi  (cytosol)
   Genes: NC_004663_1_212

6. Deamido-NAD+:L-glutamine amido-ligase (AMP-forming), EC 6.3.5.1
   H2O + ATP + L-Glutamine + Deamido-NAD → 2 H+ + NAD + AMP + L-Glutamate + PPi  (cytosol)
   Genes: NC_004663_1_212

7. Deamino-NAD+ nucleotidohydrolase, EC 3.6.1.23, 3.6.1.9
   H2O + Deamido-NAD → 2 H+ + AMP + Nicotinate ribonucleotide  (cytosol)
   Genes: NC_004663_1_1718 or NC_004663_1_3551

Genes: NC_004663_1_1718, NC_004663_1_3551, NC_004663_1_2064, NC_004663_1_212, NC_004663_1_940